One subsystem of 264.27 (emmamglass/Bacterial_Pathogens_GENRE_Database), a genome-scale metabolic model of Francisella tularensis subsp. novicida: 7 reactions and 10 genes.
The model file names no subsystems; reactions are grouped by the subsystem or pathway that their identifiers have in BiGG, VMH, KEGG or MetaCyc, so a group may be only a fragment of its pathway.
Gene identifiers with a prefix, such as psed:DM292_00360, appear to be sequence matches in KEGG and can belong to other species.

1. Undecaprenyl-diphosphate phosphohydrolase, EC 3.6.1.27
   Bactoprenyl diphosphate + H2O -> Undecaprenylphosphate + Phosphate + 2 H+  (cytosol)
   Genes: psed:DM292_00360 or bamb:BAPNAU_0750 or lyz:DCE79_17135

2. Udpmurac(Oyl-L-Ala-D-Gamma-Glu-L-Lys-D-Ala-D-Ala):Undecaprenyl-Phosphate Phospho-N-Acetylmuramoyl-Pentapeptide-Transferase, EC 2.7.8.13
   UDPMurAc(oyl-L-Ala-D-gamma-Glu-L-Lys-D-Ala-D-Ala) + Undecaprenylphosphate <-> MurAc(oyl-L-Ala-D-gamma-Glu-L-Lys-D-Ala-D-Ala)-diphospho- undecaprenol + UMP  (cytosol)
   Genes: ftn:FTN_0541

3. Udp-N-Acetylmuramoyl-L-Alanyl-Gamma-D-Glutamyl-Meso-2,6-Diaminopimeloyl-D-Alanyl-D-Alanine:Undecaprenyl-Phosphate Phospho-N-Acetylmuramoyl-Pentapeptide-Transferase, EC 2.7.8.13
   Undecaprenylphosphate + UDP-N-acetylmuramoyl-L-alanyl-D-glutamyl-6-carboxy-L-lysyl-D-alanyl- D-alanine <-> UMP + Undecaprenyl-diphospho-N-acetylmuramoyl-L-alanyl-D-glutamyl-meso-2-6-diaminopimeloyl-D-alanyl-D-alanine  (cytosol)
   Genes: ftn:FTN_0541

4. Udp-N-Acetyl-D-Glucosamine:Undecaprenyl-Diphospho-N-Acetylmuramoyl-L-Alanyl-Gamma-D-Glutamyl-Meso-2,6-Diaminopimeloyl-D-Alanyl-D-Alanine 4-Beta-N-Acetylglucosaminlytransferase, EC 2.4.1.227
   Undecaprenyl-diphospho-N-acetylmuramoyl-L-alanyl-D-glutamyl-meso-2-6-diaminopimeloyl-D-alanyl-D-alanine + UDP-N-acetylglucosamine <-> Undecaprenyl-diphospho-N-acetylmuramoyl--N-acetylglucosamine-L-ala-D-glu-meso-2-6-diaminopimeloyl-D-ala-D-ala + UDP  (cytosol)
   Genes: ftw:FTW_0608 or lxy:O159_16300

5. Udp-N-Acetyl-D-Glucosamine:N-Acetyl-Alpha-D-Muramyl(Oyl-L-Ala-Gamma-D-Glu-L-Lys-D-Ala-D-Ala)-Diphosphoundecaprenol 4-Beta-N-Acetylglucosaminlytransferase, EC 2.4.1.227
   MurAc(oyl-L-Ala-D-gamma-Glu-L-Lys-D-Ala-D-Ala)-diphospho- undecaprenol + UDP-N-acetylglucosamine <-> Undecaprenyl-diphospho-N-acetylmuramoyl-(N-acetylglucosamine)-L-alanyl-gamma-D-glutamyl-L-lysyl-D-alanyl-D-alanine + UDP  (cytosol)
   Genes: ftw:FTW_0608 or lxy:O159_16300

6. [Poly-N-Acetyl-D-Glucosaminyl-(1->4)-(N-Acetyl-D-Muramoylpentapeptide)]-Diphosphoundecaprenol:[N-Acetyl-D-Glucosaminyl-(1->4)-N-Acetyl-D-Muramoylpentapeptide]-Diphosphoundecaprenol Polysaccharidetransferase, EC 2.4.1.129
   Bactoprenyl diphosphate -> Undecaprenyl-diphospho-N-acetylmuramoyl--N-acetylglucosamine-L-ala-D-glu-meso-2-6-diaminopimeloyl-D-ala-D-ala  (cytosol)
   Genes: amt:Amet_0335

7. Udp-N-Acetylmuramoyl-L-Alanyl-D-Glutamyl-L-Lysine:Alanyl-D-Alanine Ligase (Adp-Forming), EC 6.3.2.10
   UDP-N-acetylmuramoyl-L-alanyl-D-glutamyl-L-lysine + ATP + Ala-Ala <-> UDP-N-acetylmuramoyl-L-alanyl-D-glutamyl-L-lysyl-D-alanyl-D-alanine + ADP + Phosphate + H+  (cytosol)
   Genes: halk:CUU95_12670 or net:Neut_0908 or ftu:FTT_0422

Subsystem: Peptidoglycan biosynthesis